Path2Models BMID000000140266: Benzoate degradation
Organism: Caldicellulosiruptor saccharolyticus (strain ATCC 43494 / DSM 8903)
2 reactions and 1 gene.
The model assigns no subsystems; reactions are grouped by the KEGG pathway of their KEGG reaction, so a group may be only a fragment of its pathway. Arrows are two-way because the pipeline did not curate directions.

1. Glutaconyl-1-CoA carboxy-lyase, EC 1.3.8.6, 4.1.1.70
   H(+) + trans-glutaconyl-CoA <-> CO(2) + crotonoyl-CoA(4-)  (intracellular)
   Genes: MetaCyc_GJ17_2537_MONOMER

2. acetaldehyde:NAD+ oxidoreductase (CoA-acetylating), EC 1.2.1.10
   H(+) + NADH(2-) + acetyl-CoA(4-) <-> CoA + acetaldehyde + NAD(+)  (intracellular)